Polycyclic aromatic hydrocarbon degradation in Clostridium beijerinckii (strain ATCC 51743 / NCIMB 8052)
Subsystem of Path2Models BMID000000141239, a genome-scale metabolic model of Clostridium beijerinckii (strain ATCC 51743 / NCIMB 8052). It holds 4 reactions and 1 gene.
The model assigns no subsystems; reactions are grouped by the KEGG pathway of their KEGG reaction, so a group may be only a fragment of its pathway. Arrows are two-way because the pipeline did not curate directions.

1. R05657, EC 2.1.1.-
   1-phenanthrol + CH3-R <=> L-argininium(1+) + 1-methoxyphenanthrene  (intracellular)
   Genes: Cbei_0523
   KEGG R05657

2. R09180, EC 2.1.1.-
   CH3-R + 1-Hydroxy-6-methoxypyrene <=> 1,6-Dimethoxypyrene + L-argininium(1+)  (intracellular)
   Genes: Cbei_0523
   KEGG R09180

3. R09177, EC 2.1.1.-
   H(+) + S-adenosyl-L-homocysteine + 1-Methoxypyrene <=> S-adenosyl-L-methionine + 1-Hydroxypyrene  (intracellular)
   Genes: Cbei_0523
   KEGG R09177

4. Protocatechuate:oxygen 3,4-oxidoreductase (decyclizing), EC 1.13.11.3
   2 H(+) + 3-carboxy-cis,cis-muconate(3-) <=> 3,4-dihydroxybenzoate + dioxygen  (intracellular)
   KEGG R01631